One subsystem of AGORA2 Salmonella enterica subsp enterica serovar Enteritidis str 642044 8 1, a genome-scale metabolic model of Salmonella enterica subsp enterica serovar Enteritidis str 642044 8 1, version 2.01: 6 reactions and 16 genes.

1. GTP:alpha-D-glucose-1-phosphate guanylyltransferase
   D-Glucose 1-phosphate + GTP + proton => GDP-glucose + Diphosphate  (cytosol)
   Genes: WP_000011576.1 or SEEE4441_RS36765

2. CDP-3,6-dideoxy-D-glucose 2-epimerase
   CDP-3,6-dideoxy-D-glucose <=> CDP-3,6-dideoxy-D-mannose  (cytosol)
   Genes: WP_000866685.1 or SEEE4441_RS25570

3. ADP:glucose-1-phosphate adenylyltransferase
   ADP + D-Glucose 1-phosphate + proton <=> ADP alpha-D-glucoside(2-) + hydrogenphosphate  (cytosol)
   Genes: WP_001092251.1

4. Glucose-1-Phosphate Thymidylyltransferase, EC 2.7.7.24
   dTTP + D-Glucose 1-phosphate + proton => dTDP-glucose(2-) + Diphosphate  (cytosol)
   Genes: WP_000857535.1 or SEEE4441_RS38795 or WP_000676080.1 or SEEE4441_RS25585

5. DTDPglucose 4, 6-Dehydratase, EC 4.2.1.46
   dTDP-glucose(2-) => dTDP-4-dehydro-6-deoxy-alpha-D-glucose(2-) + Water  (cytosol)
   Genes: SEEE4441_RS38830 or SEEE4441_RS38785 or WP_000697848.1 or WP_000822143.1 or SEEE4441_RS25580

6. ATP:D-ribose-5-phosphate 1-phosphotransferase
   ATP + alpha-D-Ribose 5-phosphate <=> ADP + proton + D-Ribose 1,5-bisphosphate  (cytosol)
   Genes: SEEE4441_RS34865 or WP_000068095.1

Genes: WP_000011576.1, SEEE4441_RS36765, WP_000866685.1, SEEE4441_RS25570, WP_001092251.1, WP_000857535.1, SEEE4441_RS38795, WP_000676080.1, SEEE4441_RS25585, SEEE4441_RS34865, WP_000068095.1, SEEE4441_RS38830, SEEE4441_RS38785, WP_000697848.1, WP_000822143.1, SEEE4441_RS25580

Subsystem: Nucleotide sugar metabolism